A KEGG organism pathway
Organism: Agarivorans sp. B2Z047 (Prokaryotes > Bacteria > other Gammaproteobacteria > Agarivorans)
The steps and any description are KEGG's general ones. This genome's genes are matched to them by orthology.

Genes:
- fliE (LQZ07_16430): flagellar hook-basal body complex protein FliE [K02408]
- fliF (LQZ07_16425): flagellar M-ring protein FliF [K02409]
- fliG (LQZ07_16420): flagellar motor switch protein FliG [K02410]
- fliI (LQZ07_16410): flagellar protein export ATPase FliI [K02412; EC 7.4.2.8]
- fliJ (LQZ07_16405): flagellar export protein FliJ [K02413]
- fliL (LQZ07_01730): flagellar basal body-associated protein FliL [K02415]
- fliL (LQZ07_16395): flagellar basal body-associated protein FliL [K02415]
- fliM (LQZ07_16390): flagellar motor switch protein FliM [K02416]
- fliN (LQZ07_16385): flagellar motor switch protein FliN [K02417]
- fliO (LQZ07_16380): flagellar biosynthetic protein FliO [K02418]
- fliP (LQZ07_16375): flagellar type III secretion system pore protein FliP [K02419]
- LQZ07_16370: flagellar biosynthetic protein FliQ [K02420]
- fliR (LQZ07_16365): flagellar type III secretion system protein FliR [K02421]
- flhA (LQZ07_16355): flagellar biosynthesis protein FlhA [K02400]
- flhB (LQZ07_16360): flagellar biosynthesis protein FlhB [K02401]
- flgB (LQZ07_15905): flagellar basal body rod protein FlgB [K02387]
- flgC (LQZ07_15900): flagellar basal body rod protein FlgC [K02388]
- LQZ07_15895: flagellar hook assembly protein FlgD [K02389]
- flgE (LQZ07_15890): flagellar hook protein FlgE [K02390]
- flgF (LQZ07_15885): flagellar basal-body rod protein FlgF [K02391]
- flgG (LQZ07_15880): flagellar basal-body rod protein FlgG [K02392]
- flgH (LQZ07_15875): flagellar basal body L-ring protein FlgH [K02393]
- LQZ07_02030: flagellar basal body L-ring protein FlgH [K02393]
- LQZ07_15870: flagellar basal body P-ring protein FlgI [K02394]
- flgJ (LQZ07_15865): flagellar assembly peptidoglycan hydrolase FlgJ [K02395]
- flgK (LQZ07_15860): flagellar hook-associated protein FlgK [K02396]
- flgL (LQZ07_15855): flagellar hook-associated protein FlgL [K02397]
- LQZ07_15940: LPP20 family lipoprotein [K09860]
- LQZ07_05275: sel1 repeat family protein [K21217]
- LQZ07_13070: OmpA family protein [K21218]
- LQZ07_03385: hypothetical protein [K02406]
- LQZ07_15840: flagellin FliC [K02406]
- LQZ07_15850: flagellin FliC [K02406]
- fliS (LQZ07_15825): flagellar export chaperone FliS [K02422]
- LQZ07_16315: flagellar motor protein [K02556]
- pomA (LQZ07_18085): flagellar motor protein PomA [K02556]
- LQZ07_18080: flagellar motor protein MotB [K02557]
- flgM (LQZ07_15925): flagellar biosynthesis anti-sigma factor FlgM [K02398]
- rpoD (LQZ07_20870): RNA polymerase sigma factor RpoD [K03086]
- LQZ07_15720: sigma-54 dependent transcriptional regulator [K10941]
- LQZ07_04890: RNA polymerase factor sigma-54 [K03092]
- LQZ07_15710: sigma-54 dependent transcriptional regulator [K10943]
- LQZ07_16340: RNA polymerase sigma factor FliA [K02405]

Name of this pathway: Flagellar assembly - Agarivorans sp. B2Z047
KEGG pathway agq02040
Class: Cellular Processes > Cell motility
